AGORA2 Escherichia coli KTE218: Xenobiotics metabolism
Organism: Escherichia coli KTE218
33 reactions and 41 genes.

reaction | equation | compartment | EC | gene rule | PMID
2-Aryl-2-methylmalonate carboxy-lyase | 2-Aryl-2-methylmalonate + H+ <-> 2-Arylpropionate + CO2 | cytosol | - | WP_001283506.1 or A17A_RS07670 | -
alcophosphamide:NAD+ oxidoreductase | Aldophosphamide + H+ + NADH <-> Alcophosphamide + NAD+ | cytosol | - | A17A_RS15840 or A17A_RS19735 or A17A_RS01475 or A17A_RS17235 or WP_001528388.1 or WP_001620277.1 or WP_000737369.1 or A17A_RS12095 or A17A_RS12985 or A17A_RS22225 | -
2-carboxybenzaldehyde dehydrogenase | H2O + NAD+ + o-Formylbenzoic acid <-> 2 H+ + NADH + Phthalate | cytosol | - | WP_000799949.1 or A17A_RS02270 or WP_001289179.1 | -
Cyclohexylamine:oxygen oxidoreductase (deaminating) | Cyclohexylamine + H2O + O2 -> Cyclohexanone + Hydrogen peroxide + Ammonium | cytosol | - | WP_001094473.1 or A17A_RS06795 | -
cis-3-Chloro-2-propene-1-ol:NAD+ oxidoreductase | cis-3-Chloro-2-propene-1-ol + NAD+ <-> cis-3-Chloroallyl aldehyde + H+ + NADH | cytosol | - | A17A_RS15840 or WP_001528388.1 or A17A_RS19735 or A17A_RS01475 or A17A_RS17235 or WP_000737369.1 or WP_001620277.1 or A17A_RS12095 or A17A_RS22225 or A17A_RS12985 | -
Malonyl-CoA:3,4-dichloroaniline N-malonyltransferase | 3,4-Dichloroaniline + Malonyl-CoA <-> N-(3,4-Dichlorophenyl)-malonamate + CoA | cytosol | - | WP_000187876.1 or A17A_RS12165 | -
Dichloromethane chloride-lyase (chloride-hydrolysing) | Dichloromethane + H2O <-> 2 Hydrochloric Acid + formaldehyde | cytosol | - | A17A_RS04090 or A17A_RS00355 or WP_000281692.1 | -
formaldehyde:NAD+ oxidoreductase (mycothiol-formylating) | formaldehyde + Mycothiol + NAD+ <-> H+ + NADH + S-Formylmycothiol | cytosol | - | WP_001289179.1 or A17A_RS02270 or WP_000799949.1 | -
5,6-dihydro-5-fluorouracil amidohydrolase | 5,6-Dihydro-5-fluorouracil + H2O <-> alpha-Fluoro-beta-ureidopropionic acid + H+ | cytosol | - | A17A_RS22845 or A17A_RS09665 or A17A_RS20315 | -
5-deoxy-5-fluorocytidine aminohydrolase | 5-Deoxy-5-fluorocytidine + H2O + H+ <-> 5-Deoxy-5-fluorouridine + Ammonium | cytosol | - | A17A_RS16375 | -
N-Formimino-L-aspartate iminohydrolase | H2O + N-Formimino-L-aspartate <-> N-Formyl-L-aspartate + Ammonium | cytosol | - | A17A_RS16440 | -
ATP:5-fluorodeoxyuridine 5-phosphotransferase | 5-Fluorodeoxyuridine + ATP <-> 5-Fluorodeoxyuridine monophosphate + ADP | cytosol | - | WP_001173653.1 | -
ATP:5-fluorouridine 5-phosphotransferase | 5-Fluorouridine + ATP <-> 5-Fluorouridine monophosphate + ADP | cytosol | - | A17A_RS05885 or WP_000808349.1 | -
5-fluorouridine monophosphate:diphosphate phospho-alpha-D-ribosyl-transferase | 5-Fluorouracil + H+ + 5-Phospho-alpha-D-ribose 1-diphosphate <-> 5-Fluorouridine monophosphate + Diphosphate | cytosol | - | A17A_RS07910 or WP_000334221.1 | -
ATP:guanidinoethyyl-methyl-phosphate phosphotransferase | ATP + Guanidinoethyl methyl phosphate <-> ADP + H+ + N-Phosphoguanidinoethyl methyl phosphate | cytosol | - | WP_001620501.1 or A17A_RS07150 | -
4-Hydroxybenzoylformate carboxy-lyase | 4-Hydroxybenzoylformate + H+ <-> 4-Hydroxybenzaldehyde (iJN746) + CO2 | cytosol | - | A17A_RS0124190 | -
Trichloroethanol:NAD+ Oxidoreductase | Chloral Hydrate + H+ + NADH -> Trichloroethanol + H2O + NAD+ | cytosol | 1.1.1.1 | A17A_RS22225 or A17A_RS12985 or WP_000737369.1 or WP_001620277.1 or A17A_RS12095 or WP_001528388.1 or A17A_RS19735 or A17A_RS01475 or A17A_RS17235 or A17A_RS15840 | -
4-Hydroxymethylsalicylaldehyde: NAD+ Oxidoreductase | 2-Hydroxy-4-hydroxymethyl-benzaldehyde + H2O + NAD+ <-> 4-Hydroxymethylsalicylate + 2 H+ + NADH | cytosol | - | WP_000799949.1 or WP_001289179.1 or A17A_RS02270 | -
1-Hydroxy-2-naphthaldehyde: NAD+ Oxidoreductase | 1-Hydroxy-2-naphthaldehyde + H2O + NAD+ <-> 1-Hydroxy-2-naphthoate + 2 H+ + NADH | cytosol | - | WP_001289179.1 or A17A_RS02270 or WP_000799949.1 | -
2-hydroxy-6-oxocyclohexane-1-carbonyl-CoA hydrolase (decyclizing) | 6-Oxo-2-hydroxycyclohexane-1-carboxyl-CoA + H2O <-> 3-Hydroxypimelyl-CoA + H+ | cytosol | - | A17A_RS08660 or A17A_RS17160 | -
4-hydroxy-5-phenyltetrahydro-1,3-oxazin-2-one:NAD+ oxidoreductase | 4-Hydroxy-5-phenyltetrahydro-1,3-oxazin-2-one + NAD+ <-> 5-Phenyl-1,3-oxazinane-2,4-dione + H+ + NADH | cytosol | - | A17A_RS17235 or A17A_RS01475 or A17A_RS19735 or WP_001528388.1 or A17A_RS15840 or A17A_RS12985 or A17A_RS22225 or WP_001620277.1 or WP_000737369.1 or A17A_RS12095 | -
3-Isopropylbut-3-enoyl-CoA thioesterase | 3-Isopropylbut-3-enoyl-CoA + H2O <-> 3-Isopropylbut-3-enoic acid + CoA + 2 H+ | cytosol | - | A17A_RS08660 or A17A_RS17160 | -
2-Ketocyclohexane-1-carboxyl-CoA Hydrolase | 2-Oxocyclohexane-1-carbonyl-CoA + H2O <-> 2 H+ + Pimeloyl-CoA | cytosol | - | A17A_RS08660 or A17A_RS17160 | -
ATP:5-methyldeoxycytidine-5-phosphate phosphotransferase | ATP + Deoxy-5-methylcytidylate <-> 5-Methyldeoxycytidine diphosphate + ADP | cytosol | - | WP_000224573.1 | -
3-Methylsalicylaldehyde: NAD+ Oxidoreductase | H2O + 2-Hydroxy-3-methylbenzaldehyde + NAD+ <-> 3-Methylsalicylate + 2 H+ + NADH | cytosol | - | WP_000799949.1 or A17A_RS02270 or WP_001289179.1 | -
1-Naphthaldehyde: NAD+ Oxidoreductase | 1-Naphthaldehyde + H2O + NAD+ <-> alpha-Naphthoic acid + 2 H+ + NADH | cytosol | - | WP_000799949.1 or A17A_RS02270 or WP_001289179.1 | -
2-Naphthaldehyde: NAD+ Oxidoreductase | 2-Naphthaldehyde + H2O + NAD+ <-> beta-Naphthoic acid + 2 H+ + NADH | cytosol | - | WP_000799949.1 or A17A_RS02270 or WP_001289179.1 | -
Penicillin hydrolase | H2O + Penicillin <-> H+ + Penicilloic acid | cytosol | - | A17A_RS22845 or A17A_RS09665 or A17A_RS20315 | -
Penicillin G Hydrolase | H2O + Penicillin G -> Benzylpenicilloic acid + H+ | cytosol | - | A17A_RS09665 or A17A_RS22845 or A17A_RS20315 | -
2-phenyl-1,3-propanediol monocarbamate:NAD+ oxidoreductase | 2-Phenyl-1,3-propanediol monocarbamate + NAD+ <-> 3-Carbamoyl-2-phenylpropionaldehyde + H+ + NADH | cytosol | - | A17A_RS12985 or A17A_RS22225 or WP_001620277.1 or WP_000737369.1 or A17A_RS12095 or A17A_RS19735 or A17A_RS01475 or A17A_RS17235 or WP_001528388.1 or A17A_RS15840 | -
trans-3-Chloro-2-propene-1-ol:NAD+ oxidoreductase | NAD+ + trans-3-Chloro-2-propene-1-ol <-> H+ + NADH + trans-3-Chloroallyl aldehyde | cytosol | - | A17A_RS15840 or A17A_RS19735 or A17A_RS17235 or A17A_RS01475 or WP_001528388.1 or WP_001620277.1 or WP_000737369.1 or A17A_RS12095 or A17A_RS12985 or A17A_RS22225 | -
6-thioinosine 5-monophosphate:NAD+ oxidoreductase | 6-Thioinosine 5-monophosphate + H2O + NAD+ <-> 6-Thioxanthine 5-monophosphate + H+ + NADH | cytosol | - | WP_001296289.1 | -
ATP:viomycin O-phosphotransferase | ATP + Viomycin <-> ADP + H+ + O-Phosphoviomycin | cytosol | - | A17A_RS21385 or WP_000002907.1 | -

Genes: WP_001283506.1, A17A_RS07670, A17A_RS15840, A17A_RS19735, A17A_RS01475, A17A_RS17235, WP_001528388.1, WP_001620277.1, WP_000737369.1, A17A_RS12095, A17A_RS12985, A17A_RS22225, WP_000799949.1, A17A_RS02270, WP_001289179.1, WP_001094473.1, A17A_RS06795, WP_000187876.1, A17A_RS12165, A17A_RS04090, A17A_RS00355, WP_000281692.1, A17A_RS22845, A17A_RS09665, A17A_RS20315, A17A_RS16375, A17A_RS16440, WP_001173653.1, A17A_RS05885, WP_000808349.1, A17A_RS07910, WP_000334221.1, WP_001620501.1, A17A_RS07150, A17A_RS0124190, A17A_RS08660, A17A_RS17160, WP_000224573.1, WP_001296289.1, A17A_RS21385, WP_000002907.1